MIT1002_intersection_SEED_model (C-CoMP-STC/GEM-mit1002): Cysteine and methionine metabolism
Organism: Alteromonas macleodii
7 reactions and 9 genes.
The model file names no subsystems; reactions are grouped by the subsystem or pathway that their identifiers have in BiGG, VMH, KEGG or MetaCyc, so a group may be only a fragment of its pathway.

- Acetyl-CoA + L-Serine => CoA + O-Acetyl-L-serine in the cytosol_0. acetyl CoA L serine O acetyltransferase (EC 2.3.1.30), encoded by MIT1002_02805 or MIT1002_00154.
- H2S + O-Acetyl-L-serine => Acetate + L-Cysteine in the cytosol_0. O3 acetyl L serine hydrogen sulfide 2 amino 2 carboxyethyltransferase (EC 2.5.1.47, 2.5.1.65), encoded by MIT1002_02237.
- H2O + S-Adenosyl-homocysteine <=> Homocysteine + Adenosine in the cytosol_0. S-Adenosyl-L-homocysteine hydrolase (EC 3.3.1.1), encoded by MIT1002_03274.
- Homocysteine + 5-Methyltetrahydrofolate <=> L-Methionine + Tetrahydrofolate in the cytosol_0. 5-Methyltetrahydrofolate:L-homocysteine S-methyltransferase (EC 2.1.1.13), encoded by MIT1002_01114 or MIT1002_01113.
- H2O + ATP + L-Methionine => Phosphate + PPi + S-Adenosyl-L-methionine + H+ in the cytosol_0. ATP L methionine S adenosyltransferase (EC 2.5.1.6), encoded by MIT1002_00860.
- H2O + L-Methionine + trdox <=> L-Methionine S-oxide + trdrd in the cytosol_0. L-methionine:oxidized-thioredoxin S-oxidoreductase (EC 1.8.4.13, 1.8.4.14), encoded by MIT1002_02022.
- Succinyl-CoA + L-Homoserine => CoA + O-Succinyl-L-homoserine in the cytosol_0. Succinyl-CoA:L-homoserine O-succinyltransferase (EC 2.3.1.46), encoded by MIT1002_01112.

Genes: MIT1002_02805, MIT1002_00154, MIT1002_02237, MIT1002_00860, MIT1002_02022, MIT1002_01114, MIT1002_01113, MIT1002_03274, MIT1002_01112